Pathway: Biosynthesis of nucleotide sugars - Halorussus salilacus
KEGG pathway hayc01250
Organism: Halorussus salilacus (Prokaryotes > Archaea > Methanobacteriota > Halorussus)
Genes are placed on KEGG's reference pathway by orthology. The organism may not use every step.
Class: Pathway map

UDP-GlcNAc biosynthesis, prokaryotes, Fru-6P => UDP-GlcNAc (module M00909, complete in this genome):
1) D-Fructose 6-phosphate => D-Glucosamine 6-phosphate. L-Glutamine + D-Fructose 6-phosphate <=> L-Glutamate + D-Glucosamine 6-phosphate (R00768, EC 2.6.1.16). Catalysed by glutamine---fructose-6-phosphate transaminase (isomerizing): glmS (NGM10_11795), glmS (NGM10_15475).
2) D-Glucosamine 6-phosphate => alpha-D-Glucosamine 1-phosphate. alpha-D-Glucosamine 1-phosphate <=> D-Glucosamine 6-phosphate (R02060, EC 5.4.2.10). Catalysed by phosphoglucosamine mutase: glmM (NGM10_15345).
3) alpha-D-Glucosamine 1-phosphate => N-Acetyl-alpha-D-glucosamine 1-phosphate. Acetyl-CoA + alpha-D-Glucosamine 1-phosphate <=> CoA + N-Acetyl-alpha-D-glucosamine 1-phosphate (R05332, EC 2.3.1.157). Catalysed by UDP-N-acetylglucosamine diphosphorylase / glucose-1-phosphate thymidylyltransferase / UDP-N-acetylgalactosamine diphosphorylase / glucosamine-1-phosphate N-acetyltransferase / galactosamine-1-phosphate N-acetyltransferase: NGM10_01105, NGM10_15470.
4) N-Acetyl-alpha-D-glucosamine 1-phosphate => UDP-N-acetyl-alpha-D-glucosamine. UTP + N-Acetyl-alpha-D-glucosamine 1-phosphate <=> Diphosphate + UDP-N-acetyl-alpha-D-glucosamine (R00416, EC 2.7.7.23). Catalysed by UDP-N-acetylglucosamine diphosphorylase / glucose-1-phosphate thymidylyltransferase / UDP-N-acetylgalactosamine diphosphorylase / glucosamine-1-phosphate N-acetyltransferase / galactosamine-1-phosphate N-acetyltransferase: NGM10_01105, NGM10_15470.

UDP-ManNAcA biosynthesis, UDP-GlcNAc => UDP-ManNAcA (module M01014, complete in this genome):
1) UDP-N-acetyl-alpha-D-glucosamine <=> UDP-N-acetyl-D-mannosamine (R00420, EC 5.1.3.14). Catalysed by UDP-N-acetylglucosamine 2-epimerase (non-hydrolysing): wecB (NGM10_11725), wecB (NGM10_15380).
2) UDP-N-acetyl-D-mannosamine => UDP-N-acetyl-D-mannosaminouronate. UDP-N-acetyl-D-mannosamine + 2 NAD+ + H2O <=> UDP-N-acetyl-D-mannosaminouronate + 2 NADH + 2 H+ (R03317, EC 1.1.1.336). Catalysed by UDP-N-acetyl-D-mannosaminuronic acid dehydrogenase: NGM10_11730, NGM10_15370.

UDP-GalNAc biosynthesis, Fru-6P => UDP-GalNAc (module M01002, partly present):
1) D-Fructose 6-phosphate => D-Glucosamine 6-phosphate. Reaction R00768 (glmS), as in step 1 of module M00909.
2) D-Glucosamine 6-phosphate <=> D-Galactosamine 6-phosphate. Reaction R12220. No gene is listed for this step.
3) D-Galactosamine 6-phosphate => alpha-D-Galactosamine 1-phosphate. Reaction R12221. No gene is listed for this step.
4) alpha-D-Galactosamine 1-phosphate => N-Acetyl-alpha-D-galactosamine 1-phosphate. Acetyl-CoA + alpha-D-Galactosamine 1-phosphate <=> CoA + N-Acetyl-alpha-D-galactosamine 1-phosphate (R12242, EC 2.3.1.276). Catalysed by UDP-N-acetylglucosamine diphosphorylase / glucose-1-phosphate thymidylyltransferase / UDP-N-acetylgalactosamine diphosphorylase / glucosamine-1-phosphate N-acetyltransferase / galactosamine-1-phosphate N-acetyltransferase: NGM10_01105, NGM10_15470.
5) N-Acetyl-alpha-D-galactosamine 1-phosphate => UDP-N-acetyl-D-galactosamine. UTP + N-Acetyl-alpha-D-galactosamine 1-phosphate <=> Diphosphate + UDP-N-acetyl-D-galactosamine (R10183, EC 2.7.7.83). Catalysed by UDP-N-acetylglucosamine diphosphorylase / glucose-1-phosphate thymidylyltransferase / UDP-N-acetylgalactosamine diphosphorylase / glucosamine-1-phosphate N-acetyltransferase / galactosamine-1-phosphate N-acetyltransferase: NGM10_01105, NGM10_15470.

UDP-Glc biosynthesis, Glc => UDP-Glc (module M00549, partly present):
1) alpha-D-Glucose => alpha-D-Glucose 6-phosphate. ATP + alpha-D-Glucose <=> ADP + alpha-D-Glucose 6-phosphate (R01786, EC 2.7.1.2). Catalysed by glucokinase: NGM10_06265.
2) alpha-D-Glucose 6-phosphate => D-Glucose 1-phosphate. D-Glucose 1-phosphate <=> alpha-D-Glucose 6-phosphate (R00959, EC 5.4.2.2). Catalysed by phosphomannomutase / phosphoglucomutase: glmM (NGM10_09745).
3) D-Glucose 1-phosphate => UDP-glucose. Reaction R00289. No gene is listed for this step.

GDP-Man biosynthesis, Man => GDP-Man (module M01015, partly present):
1) D-Mannose => D-Mannose 6-phosphate. Reaction R01326. No gene is listed for this step.
2) D-Mannose 6-phosphate <=> D-Mannose 1-phosphate (R01818, EC 5.4.2.8). Catalysed by phosphomannomutase / phosphoglucomutase: glmM.
3) D-Mannose 1-phosphate => GDP-mannose. GTP + D-Mannose 1-phosphate <=> Diphosphate + GDP-mannose (R00885, EC 2.7.7.13). Catalysed by mannose-1-phosphate guanylyltransferase: NGM10_09470.

Further reactions:
D-Glucose 1-phosphate => dTDP-glucose. dTTP + D-Glucose 1-phosphate <=> Diphosphate + dTDP-glucose (R02328, EC 2.7.7.24). Catalysed by glucose-1-phosphate thymidylyltransferase: NGM10_05125, NGM10_11655, NGM10_11800, NGM10_16665; UDP-N-acetylglucosamine diphosphorylase / glucose-1-phosphate thymidylyltransferase / UDP-N-acetylgalactosamine diphosphorylase / glucosamine-1-phosphate N-acetyltransferase / galactosamine-1-phosphate N-acetyltransferase: NGM10_01105, NGM10_15470.
UDP-N-acetyl-alpha-D-glucosamine => UDP-N-acetyl-2-amino-2-deoxy-D-glucuronate. UDP-N-acetyl-alpha-D-glucosamine + 2 NAD+ + H2O <=> UDP-N-acetyl-2-amino-2-deoxy-D-glucuronate + 2 NADH + 2 H+ (R00421, EC 1.1.1.136). Catalysed by UDP-N-acetyl-D-glucosamine dehydrogenase: NGM10_11710.
UDP-glucose => UDP-glucuronate. UDP-glucose + H2O + 2 NAD+ <=> UDP-glucuronate + 2 NADH + 2 H+ (R00286, EC 1.1.1.22). Catalysed by UDPglucose 6-dehydrogenase: NGM10_11650.
UDP-glucose <=> UDP-alpha-D-galactose (R00291, EC 5.1.3.2). Catalysed by UDP-glucose 4-epimerase: NGM10_03605, NGM10_11640, NGM10_11715, NGM10_14405, NGM10_15435.
alpha-D-Glucose 6-phosphate <=> D-Fructose 6-phosphate (R13199, EC 5.3.1.9). Catalysed by glucose-6-phosphate isomerase: NGM10_12300.
D-Fructose => D-Fructose 6-phosphate. ATP + D-Fructose <=> ADP + D-Fructose 6-phosphate (R00760, EC 2.7.1.4). Catalysed by fructokinase: NGM10_01320.

Modules complete in this genome:
UDP-GlcNAc biosynthesis, prokaryotes, Fru-6P => UDP-GlcNAc (M00909)
UDP-ManNAcA biosynthesis, UDP-GlcNAc => UDP-ManNAcA (M01014)
